One subsystem of SRR9205963.asm1 (Gibbons-Lab/2021_microbiome_course_data), a genome-scale metabolic model of an organism or community that the file does not name: 94 reactions and 12 genes.
The model file names no subsystems; reactions are grouped by the subsystem or pathway that their identifiers have in BiGG, VMH, KEGG or MetaCyc, so a group may be only a fragment of its pathway.

reaction | equation | compartment | EC | gene rule | PMID
2 acyl acyl carrier protein glycerophospho glycerol acyltransferase  n C160 | 2-Acyl-sn-glycero-3-phosphoglycerol (n-C16:1) + Cis-hexadec-9-enoyl-[acyl-carrier protein] (n-C16:1) => Acyl carrier protein + Phosphatidylglycerol (dihexadec-9-enoyl, n-C16:1) | cytosol | - | k141_73_20 | -
2 acyl acyl carrier protein glycerophospho glycerol acyltransferase  n C160 | 2-Acyl-sn-glycero-3-phosphoethanolamine (n-C16:1) + Cis-hexadec-9-enoyl-[acyl-carrier protein] (n-C16:1) => Acyl carrier protein + Phosphatidylethanolamine (dihexadec-9enoyl, n-C16:1) | cytosol | - | k141_73_20 | -
2-acyl-glycerophospho-ethanolamine acyltransferase (n-C12:0) | 2-Acyl-sn-glycero-3-phosphoethanolamine (n-C12:0) + ATP + Dodecanoate (n-C12:0) => AMP + Phosphatidylethanolamine (didodecanoyl, n-C12:0) + Diphosphate | cytosol | - | k141_67_32 | -
2-acyl-glycerophospho-ethanolamine acyltransferase (n-C14:0) | 2-Acyl-sn-glycero-3-phosphoethanolamine (n-C14:0) + ATP + Tetradecanoate (n-C14:0) => AMP + Phosphatidylethanolamine (ditetradecanoyl, n-C14:0) + Diphosphate | cytosol | - | k141_67_32 | -
2-acyl-glycerophospho-ethanolamine acyltransferase (n-C14:1) | 2-Acyl-sn-glycero-3-phosphoethanolamine (n-C14:1) + ATP + Tetradecenoate (n-C14:1) => AMP + Phosphatidylethanolamine (ditetradec-7-enoyl, n-C14:1) + Diphosphate | cytosol | - | k141_67_32 | -
2-acyl-glycerophospho-ethanolamine acyltransferase (n-C16:0) | 2-Acyl-sn-glycero-3-phosphoethanolamine (n-C16:0) + ATP + Hexadecanoate (n-C16:0) => AMP + Phosphatidylethanolamine (dihexadecanoyl, n-C16:0) + Diphosphate | cytosol | 2.3.1.40 | k141_67_32 | -
2-acyl-glycerophospho-ethanolamine acyltransferase (n-C16:1) | 2-Acyl-sn-glycero-3-phosphoethanolamine (n-C16:1) + ATP + Hexadecenoate (n-C16:1) => AMP + Phosphatidylethanolamine (dihexadec-9enoyl, n-C16:1) + Diphosphate | cytosol | - | k141_67_32 | -
2-acyl-glycerophospho-ethanolamine acyltransferase (n-C18:0) | 2-Acyl-sn-glycero-3-phosphoethanolamine (n-C18:0) + ATP + Octadecanoate (n-C18:0) => AMP + Phosphatidylethanolamine (dioctadecanoyl, n-C18:0) + Diphosphate | cytosol | 2.3.1.40 | k141_67_32 | -
2-acyl-glycerophospho-ethanolamine acyltransferase (n-C18:1) | 2-Acyl-sn-glycero-3-phosphoethanolamine (n-C18:1) + ATP + Octadecenoate (n-C18:1) => AMP + Phosphatidylethanolamine (dioctadec-11-enoyl, n-C18:1) + Diphosphate | cytosol | - | k141_67_32 | -
2-acyl-glycerophospho-glycerol acyltransferase (n-C12:0) | 2-Acyl-sn-glycero-3-phosphoglycerol (n-C12:0) + ATP + Dodecanoate (n-C12:0) => AMP + Phosphatidylglycerol (didodecanoyl, n-C12:0) + Diphosphate | cytosol | - | k141_67_32 | -
2-acyl-glycerophospho-glycerol acyltransferase (n-C14:1) | 2-Acyl-sn-glycero-3-phosphoglycerol (n-C14:1) + ATP + Tetradecenoate (n-C14:1) => AMP + Phosphatidylglycerol (ditetradec-7-enoyl, n-C14:1) + Diphosphate | cytosol | - | k141_67_32 | -
2-acyl-glycerophospho-glycerol acyltransferase (n-C16:0) | 2-Acyl-sn-glycero-3-phosphoglycerol (n-C16:0) + ATP + Hexadecanoate (n-C16:0) => AMP + Phosphatidylglycerol (dihexadecanoyl, n-C16:0) + Diphosphate | cytosol | - | k141_67_32 | -
Cardiolipin synthase (n-C16:0) | 2 Phosphatidylglycerol (dihexadecanoyl, n-C16:0) <=> Cardiolipin (tetrahexadecanoyl, n-C16:0) + Glycerol | cytosol | - | k141_31_67 | -
CLS | CDP-1,2-dihexadecanoylglycerol + Phosphatidylglycerol (dihexadecanoyl, n-C16:0) <=> Cardiolipin (tetrahexadecanoyl, n-C16:0) + CMP + H+ | cytosol | - | - | -
2-acyl-glycerophospho-glycerol acyltransferase (n-C16:1) | 2-Acyl-sn-glycero-3-phosphoglycerol (n-C16:1) + ATP + Hexadecenoate (n-C16:1) => AMP + Phosphatidylglycerol (dihexadec-9-enoyl, n-C16:1) + Diphosphate | cytosol | - | k141_67_32 | -
2-acyl-glycerophospho-glycerol acyltransferase (n-C18:0) | 2-Acyl-sn-glycero-3-phosphoglycerol (n-C18:0) + ATP + Octadecanoate (n-C18:0) => AMP + Phosphatidylglycerol (dioctadecanoyl, n-C18:0) + Diphosphate | cytosol | - | k141_67_32 | -
2-acyl-glycerophospho-glycerol acyltransferase (n-C18:1) | 2-Acyl-sn-glycero-3-phosphoglycerol (n-C18:1) + ATP + Octadecenoate (n-C18:1) => AMP + Phosphatidylglycerol (dioctadec-11-enoyl, n-C18:1) + Diphosphate | cytosol | - | k141_67_32 | -
Acyl-(acyl carrier protein):phosphate acyltransferase (C12:0) | Dodecanoyl-ACP (n-C12:0ACP) + H+ + Phosphate => Acyl carrier protein + Dodecanoly-phosphate (n-C12:0) | cytosol | - | k141_37_32 or (k141_37_32 and k141_6_9) | -
Acyl-phosphate:glycerol-3-phosphate acyltransferase (C12:0) | Dodecanoly-phosphate (n-C12:0) + Glycerol 3-phosphate => 1-dodecanoyl-sn-glycerol 3-phosphate + H+ + Phosphate | cytosol | - | k141_72_27 | -
1-tetradecanoyl-sn-glycerol 3-phosphate O-acyltransferase (n-C12:0) | 1-dodecanoyl-sn-glycerol 3-phosphate + Dodecanoyl-ACP (n-C12:0ACP) => Acyl carrier protein + 1,2-didodecanoyl-sn-glycerol 3-phosphate | cytosol | 2.3.1.51 | k141_39_177 | -
CDP-diacylglycerol synthetase (n-C12:0) | CTP + H+ + 1,2-didodecanoyl-sn-glycerol 3-phosphate => CDP-1,2-didodecanoylglycerol + Diphosphate | cytosol | 2.7.7.41 | k141_19_6 | -
Phosphatidylglycerol synthase (n-C12:0) | CDP-1,2-didodecanoylglycerol + Glycerol 3-phosphate => CMP + H+ + Phosphatidylglycerophosphate (didodecanoyl, n-C12:0) | cytosol | 2.7.8.5 | - | -
Acyl-(acyl carrier protein):phosphate acyltransferase (C14:1) | H+ + Phosphate + Cis-tetradec-7-enoyl-[acyl-carrier protein] (n-C14:1) => Acyl carrier protein + Tetradecanoyl-phosphate (n-C14:1) | cytosol | - | k141_37_32 or (k141_37_32 and k141_6_9) | -
Acyl-phosphate:glycerol-3-phosphate acyltransferase (C14:1) | Glycerol 3-phosphate + Tetradecanoyl-phosphate (n-C14:1) => 1-tetradec-7-enoyl-sn-glycerol 3-phosphate + H+ + Phosphate | cytosol | - | k141_72_27 | -
1-tetradec-7-enoyl-sn-glycerol 3-phosphate O-acyltransferase (n-C14:1) | 1-tetradec-7-enoyl-sn-glycerol 3-phosphate + Cis-tetradec-7-enoyl-[acyl-carrier protein] (n-C14:1) => Acyl carrier protein + 1,2-ditetradec-7-enoyl-sn-glycerol 3-phosphate | cytosol | 2.3.1.51 | k141_39_177 | -
CDP-diacylglycerol synthetase (n-C14:1) | CTP + H+ + 1,2-ditetradec-7-enoyl-sn-glycerol 3-phosphate => CDP-1,2-ditetradec-7-enoylglycerol + Diphosphate | cytosol | 2.7.7.41 | k141_19_6 | -
Phosphatidylglycerol synthase (n-C14:1) | CDP-1,2-ditetradec-7-enoylglycerol + Glycerol 3-phosphate => CMP + H+ + Phosphatidylglycerophosphate (ditetradec-7-enoyl, n-C14:1) | cytosol | - | - | -
Acyl-(acyl carrier protein):phosphate acyltransferase (C16:1) | H+ + Cis-hexadec-9-enoyl-[acyl-carrier protein] (n-C16:1) + Phosphate => Acyl carrier protein + Hexadecanoyl-phosphate (n-C16:1) | cytosol | - | k141_37_32 or (k141_37_32 and k141_6_9) | -
Acyl-phosphate:glycerol-3-phosphate acyltransferase (C16:1) | Glycerol 3-phosphate + Hexadecanoyl-phosphate (n-C16:1) => 1-hexadec-9-enoyl-sn-glycerol 3-phosphate + H+ + Phosphate | cytosol | - | k141_72_27 | -
1-hexadec-7-enoyl-sn-glycerol 3-phosphate O-acyltransferase (n-C16:1) | 1-hexadec-9-enoyl-sn-glycerol 3-phosphate + Cis-hexadec-9-enoyl-[acyl-carrier protein] (n-C16:1) => Acyl carrier protein + 1,2-dihexadec-9-enoyl-sn-glycerol 3-phosphate | cytosol | 2.3.1.51 | k141_39_177 | -
CDP-diacylglycerol synthetase (n-C16:1) | CTP + H+ + 1,2-dihexadec-9-enoyl-sn-glycerol 3-phosphate => CDP-1,2-dihexadec-9-enoylglycerol + Diphosphate | cytosol | 2.7.7.41 | k141_19_6 | -
Phosphatidylglycerol synthase (n-C16:1) | CDP-1,2-dihexadec-9-enoylglycerol + Glycerol 3-phosphate => CMP + H+ + Phosphatidylglycerophosphate (dihexadec-9-enoyl, n-C16:1) | cytosol | 2.7.8.5 | - | -
Diacylglycerol kinase (n-C14:0) | 1,2-Diacyl-sn-glycerol (ditetradecanoyl, n-C14:0) + ATP => ADP + H+ + 1,2-ditetradecanoyl-sn-glycerol 3-phosphate | cytosol | - | - | -
CDP-diacylglycerol synthetase (n-C14:0) | CTP + H+ + 1,2-ditetradecanoyl-sn-glycerol 3-phosphate => CDP-1,2-ditetradecanoylglycerol + Diphosphate | cytosol | 2.7.7.41 | k141_19_6 | -
Phosphatidylglycerol synthase (n-C14:0) | CDP-1,2-ditetradecanoylglycerol + Glycerol 3-phosphate => CMP + H+ + Phosphatidylglycerophosphate (ditetradecanoyl, n-C14:0) | cytosol | - | - | -
Phosphatidylglycerol phosphate phosphatase (n-C14:0) | H2O + Phosphatidylglycerophosphate (ditetradecanoyl, n-C14:0) => Phosphatidylglycerol (ditetradecanoyl, n-C14:0) + Phosphate | cytosol | - | - | -
Diacylglycerol kinase (n-C16:0) | 1,2-Diacyl-sn-glycerol (dihexadecanoyl, n-C16:0) + ATP => ADP + H+ + 1,2-dihexadecanoyl-sn-glycerol 3-phosphate | cytosol | 2.7.1.107 | k141_72_12 | -
CDP-diacylglycerol synthetase (n-C16:0) | CTP + H+ + 1,2-dihexadecanoyl-sn-glycerol 3-phosphate => CDP-1,2-dihexadecanoylglycerol + Diphosphate | cytosol | 2.7.7.41 | k141_19_6 | -
Phosphatidylglycerol synthase (n-C16:0) | CDP-1,2-dihexadecanoylglycerol + Glycerol 3-phosphate => CMP + H+ + Phosphatidylglycerophosphate (dihexadecanoyl, n-C16:0) | cytosol | 2.7.8.5 | - | -
Diacylglycerol kinase (n-C18:0) | 1,2-Diacyl-sn-glycerol (dioctadecanoyl, n-C18:0) + ATP => ADP + H+ + 1,2-dioctadecanoyl-sn-glycerol 3-phosphate | cytosol | - | - | -
CDP-diacylglycerol synthetase (n-C18:0) | CTP + H+ + 1,2-dioctadecanoyl-sn-glycerol 3-phosphate => CDP-1,2-dioctadecanoylglycerol + Diphosphate | cytosol | 2.7.7.41 | k141_19_6 | -
Phosphatidylglycerol synthase (n-C18:0) | CDP-1,2-dioctadecanoylglycerol + Glycerol 3-phosphate => CMP + H+ + Phosphatidylglycerophosphate (dioctadecanoyl, n-C18:0) | cytosol | 2.7.8.5 | - | -
Diacylglycerol kinase (n-C18:1) | 1,2-Diacyl-sn-glycerol (dioctadec-11-enoyl, n-C18:1) + ATP => ADP + H+ + 1,2-dioctadec-11-enoyl-sn-glycerol 3-phosphate | cytosol | - | - | -
CDP-diacylglycerol synthetase (n-C18:1) | CTP + H+ + 1,2-dioctadec-11-enoyl-sn-glycerol 3-phosphate => CDP-1,2-dioctadec-11-enoylglycerol + Diphosphate | cytosol | 2.7.7.41 | k141_19_6 | -
Phosphatidylglycerol synthase (n-C18:1) | CDP-1,2-dioctadec-11-enoylglycerol + Glycerol 3-phosphate => CMP + H+ + Phosphatidylglycerophosphate (dioctadec-11-enoyl, n-C18:1) | cytosol | 2.7.8.5 | - | -
Phosphatidylglycerol phosphate phosphatase (periplasm, n-C14:0) | H2O + Phosphatidylglycerophosphate (didodecanoyl, n-C12:0) => Phosphatidylglycerol (didodecanoyl, n-C12:0) + Phosphate | periplasm | 3.1.3.27 | - | -
Cardiolipin synthase (periplasmic, n-C12:0) | 2 Phosphatidylglycerol (didodecanoyl, n-C12:0) <=> Cardiolipin (tetradodecanoyl, n-C12:0) + Glycerol | periplasm | - | k141_31_67 or k141_38_54 | -
Cardiolipin hydrolase (periplasm, n-C12:0) | Cardiolipin (tetradodecanoyl, n-C12:0) + H2O => H+ + 1,2-didodecanoyl-sn-glycerol 3-phosphate + Phosphatidylglycerol (didodecanoyl, n-C12:0) | periplasm | - | - | -
Phospholipase A2 (phosphatidate, n-C12:0) (periplasm) | H2O + 1,2-didodecanoyl-sn-glycerol 3-phosphate => 1-dodecanoyl-sn-glycerol 3-phosphate + Dodecanoate (n-C12:0) + H+ | periplasm | 3.1.1.4 | - | -
Lysophospholipase L1 (2-acylglycerophosphotidate, n-C12:0) (periplasm) | 1-dodecanoyl-sn-glycerol 3-phosphate + H2O => Dodecanoate (n-C12:0) + Glycerol 3-phosphate + H+ | periplasm | 3.1.1.5 | - | -
Phospholipase A1 (phosphatidylglycerol, n-C12:0) (periplasm) | H2O + Phosphatidylglycerol (didodecanoyl, n-C12:0) => 2-Acyl-sn-glycero-3-phosphoglycerol (n-C12:0) + Dodecanoate (n-C12:0) + H+ | periplasm | - | - | -
Cardiolipin synthase (periplasmic, n-C14:0) | 2 Phosphatidylglycerol (ditetradecanoyl, n-C14:0) <=> Cardiolipin (tetratetradecanoyl, n-C14:0) + Glycerol | periplasm | - | k141_31_67 or k141_38_54 | -
Cardiolipin hydrolase (periplasm, n-C14:0) | Cardiolipin (tetratetradecanoyl, n-C14:0) + H2O => H+ + 1,2-ditetradecanoyl-sn-glycerol 3-phosphate + Phosphatidylglycerol (ditetradecanoyl, n-C14:0) | periplasm | - | - | -
Phosphatidate phosphatase (periplasmic, n-C14:0) | H2O + 1,2-ditetradecanoyl-sn-glycerol 3-phosphate => 1,2-Diacyl-sn-glycerol (ditetradecanoyl, n-C14:0) + Phosphate | periplasm | - | - | -
Cardiolipin synthase (periplasmic, n-C14:1) | 2 Phosphatidylglycerol (ditetradec-7-enoyl, n-C14:1) <=> Cardiolipin (tetratetradec-7-enoyl, n-C14:1) + Glycerol | periplasm | - | k141_31_67 or k141_38_54 | -
Cardiolipin hydrolase (periplasm, n-C14:1) | Cardiolipin (tetratetradec-7-enoyl, n-C14:1) + H2O => H+ + 1,2-ditetradec-7-enoyl-sn-glycerol 3-phosphate + Phosphatidylglycerol (ditetradec-7-enoyl, n-C14:1) | periplasm | - | - | -
Phospholipase A2 (phosphatidate, n-C14:1) (periplasm) | H2O + 1,2-ditetradec-7-enoyl-sn-glycerol 3-phosphate => 1-tetradec-7-enoyl-sn-glycerol 3-phosphate + H+ + Tetradecenoate (n-C14:1) | periplasm | 3.1.1.4 | - | -
Lysophospholipase L1 (2-acylglycerophosphotidate, n-C14:1) (periplasm) | 1-tetradec-7-enoyl-sn-glycerol 3-phosphate + H2O => Glycerol 3-phosphate + H+ + Tetradecenoate (n-C14:1) | periplasm | 3.1.1.5 | - | -
Phospholipase A1 (phosphatidylglycerol, n-C14:1) (periplasm) | H2O + Phosphatidylglycerol (ditetradec-7-enoyl, n-C14:1) => 2-Acyl-sn-glycero-3-phosphoglycerol (n-C14:1) + H+ + Tetradecenoate (n-C14:1) | periplasm | - | - | -
Cardiolipin synthase (periplasmic, n-C16:0) | 2 Phosphatidylglycerol (dihexadecanoyl, n-C16:0) <=> Cardiolipin (tetrahexadecanoyl, n-C16:0) + Glycerol | periplasm | - | k141_31_67 or k141_38_54 | -
Cardiolipin hydrolase (periplasm, n-C16:0) | Cardiolipin (tetrahexadecanoyl, n-C16:0) + H2O => H+ + 1,2-dihexadecanoyl-sn-glycerol 3-phosphate + Phosphatidylglycerol (dihexadecanoyl, n-C16:0) | periplasm | - | - | -
Phosphatidate phosphatase (periplasmic, n-C16:0) | H2O + 1,2-dihexadecanoyl-sn-glycerol 3-phosphate => 1,2-Diacyl-sn-glycerol (dihexadecanoyl, n-C16:0) + Phosphate | periplasm | 3.1.3.4 | - | -
Phospholipase A1 (phosphatidylglycerol, n-C16:0) (periplasm) | H2O + Phosphatidylglycerol (dihexadecanoyl, n-C16:0) => 2-Acyl-sn-glycero-3-phosphoglycerol (n-C16:0) + H+ + Hexadecanoate (n-C16:0) | periplasm | - | - | -
Cardiolipin synthase (periplasmic, n-C16:1) | 2 Phosphatidylglycerol (dihexadec-9-enoyl, n-C16:1) <=> Cardiolipin (tetrahexadec-9-enoyl, n-C16:1) + Glycerol | periplasm | - | k141_31_67 or k141_38_54 | -
Cardiolipin hydrolase (periplasm, n-C16:1) | Cardiolipin (tetrahexadec-9-enoyl, n-C16:1) + H2O => H+ + 1,2-dihexadec-9-enoyl-sn-glycerol 3-phosphate + Phosphatidylglycerol (dihexadec-9-enoyl, n-C16:1) | periplasm | - | - | -
Phospholipase A2 (phosphatidate, n-C16:1) (periplasm) | H2O + 1,2-dihexadec-9-enoyl-sn-glycerol 3-phosphate => 1-hexadec-9-enoyl-sn-glycerol 3-phosphate + H+ + Hexadecenoate (n-C16:1) | periplasm | - | - | -
Lysophospholipase L1 (2-acylglycerophosphotidate, n-C16:1) (periplasm) | 1-hexadec-9-enoyl-sn-glycerol 3-phosphate + H2O => Glycerol 3-phosphate + H+ + Hexadecenoate (n-C16:1) | periplasm | - | - | -
Phospholipase A1 (phosphatidylglycerol, n-C16:1) (periplasm) | H2O + Phosphatidylglycerol (dihexadec-9-enoyl, n-C16:1) => 2-Acyl-sn-glycero-3-phosphoglycerol (n-C16:1) + H+ + Hexadecenoate (n-C16:1) | periplasm | - | - | -
Cardiolipin synthase (periplasmic, n-C18:0) | 2 Phosphatidylglycerol (dioctadecanoyl, n-C18:0) <=> Cardiolipin (tetraoctadecanoyl, n-C18:0) + Glycerol | periplasm | - | k141_31_67 or k141_38_54 | -
Cardiolipin hydrolase (periplasm, n-C18:0) | Cardiolipin (tetraoctadecanoyl, n-C18:0) + H2O => H+ + 1,2-dioctadecanoyl-sn-glycerol 3-phosphate + Phosphatidylglycerol (dioctadecanoyl, n-C18:0) | periplasm | - | - | -
Phosphatidate phosphatase (periplasmic, n-C18:0) | H2O + 1,2-dioctadecanoyl-sn-glycerol 3-phosphate => 1,2-Diacyl-sn-glycerol (dioctadecanoyl, n-C18:0) + Phosphate | periplasm | - | - | -
Phospholipase A1 (phosphatidylglycerol, n-C18:0) (periplasm) | H2O + Phosphatidylglycerol (dioctadecanoyl, n-C18:0) => 2-Acyl-sn-glycero-3-phosphoglycerol (n-C18:0) + H+ + Octadecanoate (n-C18:0) | periplasm | - | - | -
Cardiolipin synthase (periplasmic, n-C18:1) | 2 Phosphatidylglycerol (dioctadec-11-enoyl, n-C18:1) <=> Cardiolipin (tetraoctadec-11-enoyl, n-C18:1) + Glycerol | periplasm | - | k141_31_67 or k141_38_54 | -
Cardiolipin hydrolase (periplasm, n-C18:1) | Cardiolipin (tetraoctadec-11-enoyl, n-C18:1) + H2O => H+ + 1,2-dioctadec-11-enoyl-sn-glycerol 3-phosphate + Phosphatidylglycerol (dioctadec-11-enoyl, n-C18:1) | periplasm | - | - | -
Phosphatidate phosphatase (periplasmic, n-C18:1) | H2O + 1,2-dioctadec-11-enoyl-sn-glycerol 3-phosphate => 1,2-Diacyl-sn-glycerol (dioctadec-11-enoyl, n-C18:1) + Phosphate | periplasm | - | - | -
Phospholipase A1 (phosphatidylglycerol, n-C18:1) (periplasm) | H2O + Phosphatidylglycerol (dioctadec-11-enoyl, n-C18:1) => 2-Acyl-sn-glycero-3-phosphoglycerol (n-C18:1) + H+ + Octadecenoate (n-C18:1) | periplasm | - | - | -
Phosphatidylglycerol phosphate phosphatase (periplasm, n-C14:0) | H2O + Phosphatidylglycerophosphate (ditetradecanoyl, n-C14:0) => Phosphatidylglycerol (ditetradecanoyl, n-C14:0) + Phosphate | periplasm | - | - | -
Phosphatidylglycerol phosphate phosphatase (periplasm, n-C14:1) | H2O + Phosphatidylglycerophosphate (ditetradec-7-enoyl, n-C14:1) => Phosphatidylglycerol (ditetradec-7-enoyl, n-C14:1) + Phosphate | periplasm | - | - | -
Phosphatidylglycerol phosphate phosphatase (periplasm, n-C16:0) | H2O + Phosphatidylglycerophosphate (dihexadecanoyl, n-C16:0) => Phosphatidylglycerol (dihexadecanoyl, n-C16:0) + Phosphate | periplasm | 3.1.3.27 | - | -
Phosphatidylglycerol phosphate phosphatase (periplasm, n-C16:1) | H2O + Phosphatidylglycerophosphate (dihexadec-9-enoyl, n-C16:1) => Phosphatidylglycerol (dihexadec-9-enoyl, n-C16:1) + Phosphate | periplasm | 3.1.3.27 | - | -
Phosphatidylglycerol phosphate phosphatase (periplasm, n-C18:0) | H2O + Phosphatidylglycerophosphate (dioctadecanoyl, n-C18:0) => Phosphatidylglycerol (dioctadecanoyl, n-C18:0) + Phosphate | periplasm | 3.1.3.27 | - | -
Phosphatidylglycerol phosphate phosphatase (periplasm, n-C18:1) | H2O + Phosphatidylglycerophosphate (dioctadec-11-enoyl, n-C18:1) => Phosphatidylglycerol (dioctadec-11-enoyl, n-C18:1) + Phosphate | periplasm | 3.1.3.27 | - | -
Phospholipase A1 (phosphatidylethanolamine, n-C12:0) (periplasm) | H2O + Phosphatidylethanolamine (didodecanoyl, n-C12:0) => 2-Acyl-sn-glycero-3-phosphoethanolamine (n-C12:0) + Dodecanoate (n-C12:0) + H+ | periplasm | - | - | -
Phospholipase A1 (phosphatidylethanolamine, n-C14:0) (periplasm) | H2O + Phosphatidylethanolamine (ditetradecanoyl, n-C14:0) => 2-Acyl-sn-glycero-3-phosphoethanolamine (n-C14:0) + H+ + Tetradecanoate (n-C14:0) | periplasm | - | - | -
Phospholipase A1 (phosphatidylethanolamine, n-C14:1) (periplasm) | H2O + Phosphatidylethanolamine (ditetradec-7-enoyl, n-C14:1) => 2-Acyl-sn-glycero-3-phosphoethanolamine (n-C14:1) + H+ + Tetradecenoate (n-C14:1) | periplasm | - | - | -
Phospholipase A1 (phosphatidylethanolamine, n-C16:0) (periplasm) | H2O + Phosphatidylethanolamine (dihexadecanoyl, n-C16:0) => 2-Acyl-sn-glycero-3-phosphoethanolamine (n-C16:0) + H+ + Hexadecanoate (n-C16:0) | periplasm | 3.1.1.32 | - | -
Phospholipase A1 (phosphatidylethanolamine, n-C16:1) (periplasm) | H2O + Phosphatidylethanolamine (dihexadec-9enoyl, n-C16:1) => 2-Acyl-sn-glycero-3-phosphoethanolamine (n-C16:1) + H+ + Hexadecenoate (n-C16:1) | periplasm | - | - | -
Phospholipase A1 (phosphatidylethanolamine, n-C18:0) (periplasm) | H2O + Phosphatidylethanolamine (dioctadecanoyl, n-C18:0) => 2-Acyl-sn-glycero-3-phosphoethanolamine (n-C18:0) + H+ + Octadecanoate (n-C18:0) | periplasm | 3.1.1.32 | - | -
Phospholipase A1 (phosphatidylethanolamine, n-C18:1) (periplasm) | H2O + Phosphatidylethanolamine (dioctadec-11-enoyl, n-C18:1) => 2-Acyl-sn-glycero-3-phosphoethanolamine (n-C18:1) + H+ + Octadecenoate (n-C18:1) | periplasm | - | - | -
Glycerol-3-phosphate acyltransferase (C12:0) | Dodecanoyl-ACP (n-C12:0ACP) + Glycerol 3-phosphate => 1-dodecanoyl-sn-glycerol 3-phosphate + Acyl carrier protein | cytosol | 2.3.1.15 | k141_37_32 or k141_6_9 | -
Glycerol-3-phosphate acyltransferase (C14:1) | Glycerol 3-phosphate + Cis-tetradec-7-enoyl-[acyl-carrier protein] (n-C14:1) => 1-tetradec-7-enoyl-sn-glycerol 3-phosphate + Acyl carrier protein | cytosol | 2.3.1.15 | k141_6_9 | -
Glycerol-3-phosphate acyltransferase (C16:1) | Glycerol 3-phosphate + Cis-hexadec-9-enoyl-[acyl-carrier protein] (n-C16:1) => 1-hexadec-9-enoyl-sn-glycerol 3-phosphate + Acyl carrier protein | cytosol | 2.3.1.15 | k141_37_32 or k141_6_9 or k141_72_27 | -
Glycerol 3 phosphate dehydrogenase  NAD | Dihydroxyacetone phosphate + H+ + NADH <=> Glycerol 3-phosphate + NAD+ | cytosol | 1.1.1.8, 1.1.1.94 | k141_63_6 | -
Glycerol 3 phosphate dehydrogenase  menaquinone 7 | Glycerol 3-phosphate + Menaquinone 7 => Dihydroxyacetone phosphate + Menaquinol 7 | cytosol | - | k141_19_75 | -

Subsystem: Glycerophospholipid metabolism